One subsystem of Andres (Talon-Jost/SynCom), a genome-scale metabolic model of an organism or community that the file does not name: 6 reactions and 2 genes.

- H2O + Oxopent-4-enoate -> 4-Hydroxy-2-oxovalerate in the cytosol. 2-oxopent-4-enoate hydratase (EC 4.2.1.80), encoded by gnl_DSMZ_unitig_0_quiver_consensus_4026697_4027455 or gnl_DSMZ_unitig_0_quiver_consensus_4340578_4341381.
- 4-Carboxy-4-hydroxy-2-oxoadipate <-> H2O + 4-Carboxy-2-oxo-3-hexenedioate in the cytosol. 4-Carboxy-4-hydroxy-2-oxoadipate hydro-lyase (EC 4.2.1.80), encoded by gnl_DSMZ_unitig_0_quiver_consensus_4026697_4027455 or gnl_DSMZ_unitig_0_quiver_consensus_4340578_4341381.
- H2O + 2-Oxohex-trans-4-enoate <-> 4-Hydroxy-2-oxohexanoate in the cytosol. rxn03609 (EC 4.2.1.80), encoded by gnl_DSMZ_unitig_0_quiver_consensus_4026697_4027455 or gnl_DSMZ_unitig_0_quiver_consensus_4340578_4341381.
- H2O + 2-Hydroxy-cis-hex-2,4-dienoate -> 4-Hydroxy-2-oxohexanoate in the cytosol. 4-Hydroxy-2-oxohexanoate hydro-lyase (EC 4.2.1.80), encoded by gnl_DSMZ_unitig_0_quiver_consensus_4026697_4027455 or gnl_DSMZ_unitig_0_quiver_consensus_4340578_4341381.
- H2O + 4-Carboxy-2-hydroxyhexa-2,4-dienedioate <-> 4-oxalcitromalate in the cytosol. 4-oxalmesaconate hydratase (EC 4.2.1.80), encoded by gnl_DSMZ_unitig_0_quiver_consensus_4026697_4027455 or gnl_DSMZ_unitig_0_quiver_consensus_4340578_4341381.
- H2O + 2-keto-4-pentenoate -> 4-Hydroxy-2-oxovalerate in the cytosol. 2-keto-4-pentenoate (vinylpyruvate)hydratase (EC 4.2.1.80), encoded by gnl_DSMZ_unitig_0_quiver_consensus_4026697_4027455 or gnl_DSMZ_unitig_0_quiver_consensus_4340578_4341381.

Subsystem: toluene degradation II (aerobic) (via 4-methylcatechol)